Pyrimidine metabolism in [Clostridium] sp. CAG:354 28 25 (metagenomic species pangenome msp_0222)
Subsystem of Gut microbiome atlas model msp_0222, a genome-scale metabolic model of [Clostridium] sp. CAG:354 28 25 (metagenomic species pangenome msp_0222). It holds 44 reactions.
The model file names no subsystems; reactions are grouped by the subsystem or pathway that their identifiers have in BiGG, VMH, KEGG or MetaCyc, so a group may be only a fragment of its pathway.

- H2O + CMP => Phosphate + H+ + Cytidine in the cytosol. Cytidine-5'-monophosphate phosphohydrolase (EC 3.1.3.5, 3.1.3.5), no gene assigned.
- ATP + Cytidine => ADP + CMP in the cytosol. ATP:cytidine 5'-phosphotransferase (EC 2.7.1.48), no gene assigned.
- UTP + Cytidine => UDP + CMP in the cytosol. UTP:cytidine 5'-phosphotransferase (EC 2.7.1.48), no gene assigned.
- GTP + Cytidine => GDP + CMP in the cytosol. GTP:cytidine 5'-phosphotransferase (EC 2.7.1.48), no gene assigned.
- ITP + Cytidine => CMP + IDP in the cytosol. ITP:cytidine 5'-phosphotransferase (EC 2.7.1.48), no gene assigned.
- H2O + H+ + Cytidine => NH3 + Uridine in the cytosol. Cytidine aminohydrolase (EC 3.5.4.5), no gene assigned.
- ATP + Uridine => ADP + UMP in the cytosol. ATP:uridine 5'-phosphotransferase (EC 2.7.1.48), no gene assigned.
- ATP + UMP <=> ADP + UDP in the cytosol. ATP:nucleoside-phosphate phosphotransferase (EC 2.7.4.4, 2.7.4.14, 2.7.4.22, 2.7.4.-), no gene assigned.
- H2O + UMP => Phosphate + H+ + Uridine in the cytosol. Uridine 5'-monophosphate phosphohydrolase (EC 3.1.3.5, 3.1.3.5), no gene assigned.
- UTP + Uridine => UDP + UMP in the cytosol. UTP:uridine 5'-phosphotransferase (EC 2.7.1.48), no gene assigned.
- GTP + Uridine => GDP + UMP in the cytosol. GTP:uridine 5'-phosphotransferase (EC 2.7.1.48), no gene assigned.
- ITP + Uridine => IDP + UMP in the cytosol. ITP:uridine 5'-phosphotransferase (EC 2.7.1.48), no gene assigned.
- Phosphate + H+ + Uridine <=> Uracil + Ribose 1-phosphate in the cytosol. Uridine:orthophosphate ribosyltransferase (EC 2.4.2.2, 2.4.2.3), no gene assigned.
- Uracil + PRPP => PPi + UMP in the cytosol. UMP:pyrophosphate phosphoribosyltransferase (EC 2.4.2.9), no gene assigned.
- Uracil + ribose-5-phosphate => H2O + Pseudouridine 5'-phosphate in the cytosol. Uracil hydro-lyase (adding D-ribose 5-phosphate) (EC 4.2.1.70), no gene assigned.
- Phosphate + H+ + Deoxyuridine <=> Uracil + deoxyribose-1-phosphate in the cytosol. deoxyuridine:orthophosphate 2-deoxy-D-ribosyltransferase (EC 2.4.2.1, 2.4.2.4, 2.4.2.23, 2.4.2.2), no gene assigned.
- Phosphate + H+ + Thymidine <=> Thymine + deoxyribose-1-phosphate in the cytosol. Thymidine:orthophosphate deoxyribosyltransferase (EC 2.4.2.4), no gene assigned.
- Phosphate + H+ + Cytidine <=> Cytosine + Ribose 1-phosphate in the cytosol. Cytidine:orthophosphate alpha-D-ribosyltransferase (EC 2.4.2.2), no gene assigned.
- dGTP + Uridine => UMP + dGDP in the cytosol. dGTP:uridine 5'-phosphotransferase (EC 2.7.1.48), no gene assigned.
- Uridine + dUTP => UMP + dUDP in the cytosol. dUTP:uridine 5'-phosphotransferase (EC 2.7.1.48), no gene assigned.
- ATP + dUMP <=> ADP + dUDP in the cytosol. ATP:dTMP phosphotransferase (EC 2.7.4.4, 2.7.4.9), no gene assigned.
- dGTP + Cytidine => CMP + dGDP in the cytosol. dGTP:cytidine 5'-phosphotransferase (EC 2.7.1.48), no gene assigned.
- dUTP + Cytidine => CMP + dUDP in the cytosol. dUTP:cytidine 5'-phosphotransferase (EC 2.7.1.48), no gene assigned.
- ATP + CMP <=> ADP + CDP in the cytosol. ATP:CMP phosphotransferase (EC 2.7.4.14), no gene assigned.
- H2O + 2 ATP + L-Glutamine + H2CO3 => 2 ADP + Phosphate + L-Glutamate + H+ + Carbamoylphosphate in the cytosol. Carbon-dioxide:L-glutamine amido-ligase (ADP-forming, (EC 6.3.5.5), no gene assigned.
- O2 + S-Dihydroorotate => H2O2 + Orotate in the cytosol. (S)-Dihydroorotate:oxygen oxidoreductase (EC 1.3.3.1, 1.3.99.11), no gene assigned.
- PRPP + Orotate => PPi + Orotidylic acid in the cytosol. Orotidine-5'-phosphate:pyrophosphate phosphoribosyltransferase (EC 2.4.2.10), no gene assigned.
- H2O + S-Dihydroorotate <=> H+ + N-Carbamoyl-L-aspartate in the cytosol. (S)-Dihydroorotate amidohydrolase (EC 3.5.2.3), no gene assigned.
- ATP + dTMP <=> ADP + dTDP in the cytosol. ATP:dTMP phosphotransferase (EC 2.7.4.12, 2.7.4.9), no gene assigned.
- H2O + H+ + Deoxycytidine => NH3 + Deoxyuridine in the cytosol. Deoxycytidine aminohydrolase (EC 3.5.4.14, 3.5.4.5), no gene assigned.
- ATP + Deoxyuridine => ADP + dUMP in the cytosol. ATP:deoxyuridine 5'-phosphotransferase (EC 2.7.1.21), no gene assigned.
- H2O + dUMP => Phosphate + H+ + Deoxyuridine in the cytosol. 5'-nucleotidase (dUMP) (EC 3.1.3.5, 3.1.3.5), no gene assigned.
- ATP + Pseudouridine => ADP + Pseudouridine 5'-phosphate in the cytosol. ATP:pseudouridine 5'-phosphotransferase (EC 2.7.1.83), no gene assigned.
- H2O + 2',3'-Cyclic UMP => 3'-UMP in the cytosol. 2',3'-Cyclic UMP 3'-nucleotidohydrolase (EC 3.1.4.16), no gene assigned.
- H2O + 3'-UMP => Phosphate + H+ + Uridine in the cytosol. Uridine 3'-monophosphate phosphohydrolase (EC 3.1.3.6), no gene assigned.
- H2O + 2',3'-Cyclic CMP => 3'-CMP in the cytosol. 2',3'-Cyclic CMP 3'-nucleotidohydrolase (EC 3.1.4.16), no gene assigned.
- H2O + 3'-CMP => Phosphate + H+ + Cytidine in the cytosol. Cytidine 3'-phosphate phosphohydrolase (EC 3.1.3.6), no gene assigned.
- NADP + trdrd => NADPH + H+ + trdox in the cytosol. TRDR (EC 1.6.4.5, 1.8.1.9), no gene assigned.
- UDP + trdrd => H2O + dUDP + trdox in the cytosol. 2'-Deoxyuridine 5'-diphosphate:oxidized-thioredoxin (EC 1.17.4.1), no gene assigned.
- H2O + CTP + H+ => NH3 + UTP in the cytosol. CTP aminohydrolase (EC 3.5.4.13), no gene assigned.
- ATP + NH3 + UTP <=> ADP + Phosphate + CTP + 2 H+ in the cytosol. UTP:ammonia ligase(ADP-forming) (EC 6.3.4.2), no gene assigned.
- H2O + ATP + L-Glutamine + UTP => ADP + Phosphate + L-Glutamate + CTP + 2 H+ in the cytosol. UTP:ammonia ligase(ADP-forming) (EC 6.3.4.2), no gene assigned.
- UTP + trdrd => H2O + dUTP + trdox in the cytosol. Ribonucleotide reductase: UTP (EC 1.17.4.2), no gene assigned.
- H2O + dUTP => PPi + dUMP in the cytosol. dUTP nucleotidohydrolase (EC 3.6.1.19, 3.6.1.23), no gene assigned.